Cardiolipin Biosynthesis CL(13:0/21:0/21:0/i-24:0) (SMP0270296)

Organism: Mus musculus
Category: Metabolite Pathway / Metabolic

Description:
Cardiolipin (CL) is an important component of the inner mitochondrial membrane where it constitutes about 20% of the total lipid composition. It is essential for the optimal function of numerous enzymes that are involved in mitochondrial energy metabolism (Wikipedia). Cardiolipin biosynthesis occurs mainly in the mitochondria, but there also exists an alternative synthesis route for CDP-diacylglycerol that takes place in the endoplasmic reticulum. This second route may supplement this pathway. All membrane-localized enzymes are coloured dark green in the image. First, dihydroxyacetone phosphate (or glycerone phosphate) from glycolysis is used by the cytosolic enzyme glycerol-3-phosphate dehydrogenase [NAD(+)] to synthesize sn-glycerol 3-phosphate. Second, the mitochondrial outer membrane enzyme glycerol-3-phosphate acyltransferase esterifies an acyl-group to the sn-1 position of sn-glycerol 3-phosphate to form 1-acyl-sn-glycerol 3-phosphate (lysophosphatidic acid or LPA). Third, the enzyme 1-acyl-sn-glycerol-3-phosphate acyltransferase converts LPA into phosphatidic acid (PA or 1,2-diacyl-sn-glycerol 3-phosphate) by esterifying an acyl-group to the sn-2 position of the glycerol backbone. PA is then transferred to the inner mitochondrial membrane to continue cardiolipin synthesis. Fourth, magnesium-dependent phosphatidate cytidylyltransferase catalyzes the conversion of PA into CDP-diacylglycerol. Fifth, CDP-diacylglycerol--glycerol-3-phosphate 3-phosphatidyltransferase synthesizes phosphatidylglycerophosphate (PGP). Sixth, phosphatidylglycerophosphatase and protein-tyrosine phosphatase dephosphorylates PGP to form phosphatidylglycerol (PG). Last, cardiolipin synthase catalyzes the synthesis of cardiolipin by transferring a phosphatidyl group from a second CDP-diacylglycerol to PG. It requires a divalent metal cation cofactor.

References:
PMID 3027100, PMID 3755721, PMID 3015943, PMID 1721057, PMID 16682971, PMID 16141072